Triacylglycerol Degradation TG(18:0/22:1(13Z)/18:2(9Z,12Z)) (SMP0012748, PW013611)

Organism: Arabidopsis thaliana
Category: Metabolite Pathway / Metabolic

Description:
In higher plants, the primary seed storage reserve is triacylglycerol rather than carbohydrates. Thus, triacylglycerol degradation is an important pathway from which plants obtain energy for growth. First, triacylglycerol lipase, an enzyme localized to the oil body (storage vacuole) membrane, catalyzes the conversion of a triglyceride into a 1,2-diglyceride. Second, the predicted enzyme diglyceride lipase (coloured orange in the image) is theorized to catalyze the conversion of a 1,2-diglyceride iinto a 2-acylglycerol. Third, a 2-acylglycerol is spontaneously converted into a 1-monoglyceride. Fourth, acylhydrolase catalyzes the conversion of a 1-monoglyceride into glycerol. Fifth, glycerol kinase catalyzes the conversion of glycerol into glycerol 3-phosphate. Sixth, glycerol-3-phosphate dehydrogenase (coloured dark green in the image), localized to the mitochondrial inner membrane, catalyzes the conversion of glycerol 3-phosphate into glycerone phosphate.

Reactions:
1. Water + TG(18:0/22:1(13Z)/18:2(9Z,12Z)) => DG(18:0/22:1(13Z)/0:0) + Linoleic acid + Hydrogen Ion; catalysed by triacylglycerol lipase (SDP1); EC 3.1.1.3
2. DG(18:0/22:1(13Z)/0:0) + Water => MG(0:0/22:1(13Z)/0:0) + Stearic acid + Hydrogen Ion; catalysed by diglyceride lipase (?); EC 3.1.1.34/3.1.1.79
3. MG(0:0/22:1(13Z)/0:0) => MG(22:1(13Z)/0:0/0:0); spontaneous
4. Water + MG(22:1(13Z)/0:0/0:0) => Glycerol + Hydrogen Ion + Erucic acid; catalysed by acylhydrolase (DSEL); EC 3.1.1.23
5. Glycerol + Adenosine triphosphate <=> Adenosine diphosphate + Hydrogen Ion + Glycerol 3-phosphate; catalysed by glycerol kinase (NHO1); EC 2.7.1.30
6. Transport: Glycerol 3-phosphate [Cytosol] => Glycerol 3-phosphate [Mitochondrial Inner Membrane]; transporter: glycerol 3-phosphate transporter (?)
7. Glycerol 3-phosphate + an electron-transfer quinone => Glycerone phosphate + electron-transfer quinol; catalysed by glycerol-3-phosphate dehydrogenase (SDP6); EC 1.1.5.3

Linked pathways:
diacylglycerol and triacylglycerol biosynthesis via TG(18:0/22:1(13Z)/18:2(9Z,12Z))

Proteins:
glycerol kinase (NHO1, Q9M8L4); acylhydrolase (DSEL, O49523); glycerol 3-phosphate transporter (?, Z0Z000); glycerol-3-phosphate dehydrogenase (SDP6, Q9SS48); diglyceride lipase (?, Z0Z000); triacylglycerol lipase (SDP1, Q9LZA6)

Metabolites:
Adenosine diphosphate; Adenosine triphosphate; DG(18:0/22:1(13Z)/0:0); Erucic acid; Glycerol; Glycerol 3-phosphate; Glycerone phosphate; Hydrogen Ion; Linoleic acid; MG(0:0/22:1(13Z)/0:0); MG(22:1(13Z)/0:0/0:0); Stearic acid; TG(18:0/22:1(13Z)/18:2(9Z,12Z)); Water; an electron-transfer quinone; electron-transfer quinol

References:
PMID 22303259, PMID 21477884, PMID 14756771, PMID 12586344, PMID 11130712, PMID 27862469, PMID 11130713